Membrane Lipid Metabolism in Escherichia coli str. K-12 substr. MG1655
Subsystem of eco_can_v1 (matthewmoore1/Limonene-Project), a genome-scale metabolic model of Escherichia coli str. K-12 substr. MG1655. It holds 41 reactions and 15 genes.
The model file names no subsystems; reactions are grouped by the subsystem or pathway that their identifiers have in BiGG, VMH, KEGG or MetaCyc, so a group may be only a fragment of its pathway.

- 3-Oxooctadecanoyl-CoA + CoA <-> Acetyl-CoA + Palmitoyl-CoA (n-C16:0CoA) in the cytoplasm. acetyl-CoA acyltransferase (hexadecanoyl-CoA), (r), encoded by fadI [b2342] or fadA [b3845].
- 2 Acetyl-CoA <-> Acetoacetyl-CoA + CoA in the cytoplasm. acetyl-CoA C-acetyltransferase (EC 2.3.1.9), encoded by atoB [b2224] or fadI [b2342] or fadA [b3845].
- Acetoacetyl-CoA + H+ + NADH <-> (S)-3-Hydroxybutanoyl-CoA + NAD+ in the cytoplasm. 3-hydroxyacyl-CoA dehydrogenase (acetoacetyl-CoA) (EC 1.1.1.35), encoded by fadB [b3846] or fadJ [b2341].
- (S)-3-Hydroxybutanoyl-CoA <-> Crotonoyl-CoA + H2O in the cytoplasm. 3-hydroxyacyl-CoA dehydratase (3-hydroxybutanoyl-CoA) (EC 4.2.1.150, 4.2.1.17, 4.2.1.55), encoded by fadB [b3846] or fadJ [b2341].
- Butanoyl-CoA + FAD <-> Crotonoyl-CoA + FADH2 in the cytoplasm. acyl-CoA dehydrogenase (butanoyl-CoA) (EC 1.3.3.6, 1.3.8.1, 1.3.8.7), encoded by fadE [b0221].
- Acetyl-CoA + Butanoyl-CoA <-> 3-Oxohexanoyl-CoA + CoA in the cytoplasm. acetyl-CoA C-acyltransferase (butanoyl-CoA) (r) (EC 2.3.1.16, 2.3.1.9), encoded by fadI [b2342] or fadA [b3845].
- 3-Oxohexanoyl-CoA + H+ + NADH <-> (S)-3-Hydroxyhexanoyl-CoA + NAD+ in the cytoplasm. 3-hydroxyacyl-CoA dehydrogenase (3-oxohexanoyl-CoA) (EC 1.1.1.211, 1.1.1.35), encoded by fadB [b3846] or fadJ [b2341].
- (S)-3-Hydroxyhexanoyl-CoA <-> H2O + trans-Hex-2-enoyl-CoA in the cytoplasm. 3-hydroxyacyl-CoA dehydratase (3-hydroxyhexanoyl-CoA) (EC 4.2.1.17, 4.2.1.74), encoded by fadB [b3846] or fadJ [b2341].
- FAD + Hexanoyl-CoA (n-C6:0CoA) <-> FADH2 + trans-Hex-2-enoyl-CoA in the cytoplasm. acyl-CoA dehydrogenase (hexanoyl-CoA) (EC 1.3.99.3), encoded by fadE [b0221].
- Acetyl-CoA + Hexanoyl-CoA (n-C6:0CoA) <-> 3-Oxooctanoyl-CoA + CoA in the cytoplasm. acetyl-CoA C-acyltransferase (hexanoyl-CoA) (r) (EC 2.3.1.9), encoded by fadI [b2342] or fadA [b3845].
- 3-Oxooctanoyl-CoA + H+ + NADH <-> (S)-3-Hydroxyoctanoyl-CoA + NAD+ in the cytoplasm. 3-hydroxyacyl-CoA dehydrogenase (3-oxooctanoyl-CoA) (EC 1.1.1.211, 1.1.1.35), encoded by fadB [b3846] or fadJ [b2341].
- (S)-3-Hydroxyoctanoyl-CoA <-> H2O + trans-Oct-2-enoyl-CoA in the cytoplasm. 3-hydroxyacyl-CoA dehydratase (3-hydroxyoctanoyl-CoA) (EC 4.2.1.17, 4.2.1.74), encoded by fadB [b3846] or fadJ [b2341].
- FAD + Octanoyl-CoA (n-C8:0CoA) <-> FADH2 + trans-Oct-2-enoyl-CoA in the cytoplasm. acyl-CoA dehydrogenase (octanoyl-CoA) (EC 1.3.3.6, 1.3.8.7, 1.3.8.8), encoded by fadE [b0221].
- Acetyl-CoA + Octanoyl-CoA (n-C8:0CoA) <-> 3-Oxodecanoyl-CoA + CoA in the cytoplasm. acetyl-CoA C-acyltransferase (octanoyl-CoA) (r) (EC 2.3.1.16, 2.3.1.9), encoded by fadI [b2342] or fadA [b3845].
- 3-Oxodecanoyl-CoA + H+ + NADH <-> (S)-3-Hydroxydecanoyl-CoA + NAD+ in the cytoplasm. 3-hydroxyacyl-CoA dehydrogenase (3-oxodecanoyl-CoA) (EC 1.1.1.211, 1.1.1.35), encoded by fadB [b3846] or fadJ [b2341].
- (S)-3-Hydroxydecanoyl-CoA <-> trans-Dec-2-enoyl-CoA + H2O in the cytoplasm. 3-hydroxyacyl-CoA dehydratase (3-hydroxydecanoyl-CoA) (EC 4.2.1.17, 4.2.1.74), encoded by fadB [b3846] or fadJ [b2341].
- Decanoyl-CoA (n-C10:0CoA) + FAD <-> trans-Dec-2-enoyl-CoA + FADH2 in the cytoplasm. acyl-CoA dehydrogenase (decanoyl-CoA) (EC 1.3.99.3), encoded by fadE [b0221].
- Acetyl-CoA + Decanoyl-CoA (n-C10:0CoA) <-> 3-Oxododecanoyl-CoA + CoA in the cytoplasm. acetyl-CoA C-acyltransferase (decanoyl-CoA) (r) (EC 2.3.1.9), encoded by fadI [b2342] or fadA [b3845].
- 3-Oxododecanoyl-CoA + H+ + NADH <-> (S)-3-Hydroxydodecanoyl-CoA + NAD+ in the cytoplasm. 3-hydroxyacyl-CoA dehydrogenase (3-oxododecanoyl-CoA) (EC 1.1.1.211, 1.1.1.35), encoded by fadB [b3846] or fadJ [b2341].
- (S)-3-Hydroxydodecanoyl-CoA <-> trans-Dodec-2-enoyl-CoA + H2O in the cytoplasm. 3-hydroxyacyl-CoA dehydratase (3-hydroxydodecanoyl-CoA) (EC 4.2.1.17, 4.2.1.74), encoded by fadB [b3846] or fadJ [b2341].
- Dodecanoyl-CoA (n-C12:0CoA) + FAD <-> trans-Dodec-2-enoyl-CoA + FADH2 in the cytoplasm. acyl-CoA dehydrogenase (dodecanoyl-CoA) (EC 1.3.3.6, 1.3.8.7, 1.3.8.8), encoded by fadE [b0221].
- Acetyl-CoA + Dodecanoyl-CoA (n-C12:0CoA) <-> 3-Oxotetradecanoyl-CoA + CoA in the cytoplasm. acetyl-CoA C-acyltransferase (dodecanoyl-CoA) (r) (EC 2.3.1.16, 2.3.1.9), encoded by fadI [b2342] or fadA [b3845].
- 3-Oxotetradecanoyl-CoA + H+ + NADH <-> (S)-3-Hydroxytetradecanoyl-CoA + NAD+ in the cytoplasm. 3-hydroxyacyl-CoA dehydrogenase (3-oxotetradecanoyl-CoA) (EC 1.1.1.211, 1.1.1.35), encoded by fadB [b3846] or fadJ [b2341].
- (S)-3-Hydroxytetradecanoyl-CoA <-> H2O + trans-Tetradec-2-enoyl-CoA in the cytoplasm. 3-hydroxyacyl-CoA dehydratase (3-hydroxytetradecanoyl-CoA) (EC 4.2.1.17, 4.2.1.74), encoded by fadB [b3846] or fadJ [b2341].
- FAD + Tetradecanoyl-CoA (n-C14:0CoA) <-> FADH2 + trans-Tetradec-2-enoyl-CoA in the cytoplasm. acyl-CoA dehydrogenase (tetradecanoyl-CoA) (EC 1.3.3.6, 1.3.8.7, 1.3.8.8), encoded by fadE [b0221].
- Tetradecenoyl-CoA (n-C14:1CoA) <-> trans-Tetradec-2-enoyl-CoA in the cytoplasm. 3-cis-2-trans-enoyl-CoA isomerase (EC 5.3.3.8), encoded by fadB [b3846].
- Acetyl-CoA + Tetradecanoyl-CoA (n-C14:0CoA) <-> 3-Oxohexadecanoyl-CoA + CoA in the cytoplasm. acetyl-CoA C-acyltransferase (tetradecanoyl-CoA) (r) (EC 2.3.1.155, 2.3.1.16, 2.3.1.9), encoded by fadI [b2342] or fadA [b3845].
- 3-Oxohexadecanoyl-CoA + H+ + NADH <-> (S)-3-Hydroxyhexadecanoyl-CoA + NAD+ in the cytoplasm. 3-hydroxyacyl-CoA dehydrogenase (3-oxohexadecanoyl-CoA) (EC 1.1.1.211, 1.1.1.35), encoded by fadB [b3846] or fadJ [b2341].
- (S)-3-Hydroxyhexadecanoyl-CoA <-> H2O + trans-Hexadec-2-enoyl-CoA in the cytoplasm. 3-hydroxyacyl-CoA dehydratase (3-hydroxyhexadecanoyl-CoA) (EC 4.2.1.17, 4.2.1.74), encoded by fadB [b3846] or fadJ [b2341].
- FAD + Palmitoyl-CoA (n-C16:0CoA) <-> FADH2 + trans-Hexadec-2-enoyl-CoA in the cytoplasm. acyl-CoA dehydrogenase (hexadecanoyl-CoA) (EC 1.3.3.6, 1.3.8.7, 1.3.8.8), encoded by fadE [b0221].
- Hexadecenoyl-CoA (n-C16:1CoA) <-> trans-Hexadec-2-enoyl-CoA in the cytoplasm. 3-cis-2-trans-enoyl-CoA isomerase (EC 5.3.3.8), encoded by fadB [b3846].
- Acetyl-CoA + ATP + Bicarbonate -> ADP + H+ + Malonyl-CoA + Phosphate in the cytoplasm. acetyl-CoA carboxylase (EC 6.4.1.2), encoded by accA [b0185] and accD [b2316] and accB [b3255] and accC [b3256].
- acyl carrier protein + Malonyl-CoA <-> CoA + Malonyl-[acyl-carrier protein] in the cytoplasm. Malonyl-CoA-ACP transacylase (EC 2.3.1.-, 2.3.1.0, 2.3.1.39), encoded by acpP [b1094] and fabD [b1092].
- Acetyl-ACP + H+ + Malonyl-[acyl-carrier protein] -> acyl carrier protein + Acetoacetyl-ACP + CO2 in the cytoplasm. beta-ketoacyl-ACP synthase (EC 2.3.1.-, 2.3.1.179, 2.3.1.180), encoded by fabB [b2323] or fabF [b1095].
- acyl carrier protein + Acetyl-CoA <-> Acetyl-ACP + CoA in the cytoplasm. Acetyl-CoA ACP transacylase (EC 2.3.1.-, 2.3.1.179, 2.3.1.180), encoded by acpP [b1094] and fabH [b1091].
- Acetyl-CoA + H+ + Malonyl-[acyl-carrier protein] -> Acetoacetyl-ACP + CO2 + CoA in the cytoplasm. beta-ketoacyl-ACP synthase (2) (EC 2.3.1.180), encoded by fabH [b1091].
- H+ + Malonyl-[acyl-carrier protein] -> Acetyl-ACP + CO2 in the cytoplasm. Malonyl-ACP decarboxylase (EC 2.3.1, 4.1.1.87), encoded by fabB [b2323].
- FAD + Stearoyl-CoA (n-C18:0CoA) <-> FADH2 + trans-Octadec-2-enoyl-CoA in the cytoplasm. acyl-CoA dehydrogenase (octadecanoyl-CoA), encoded by fadE [b0221].
- Octadecenoyl-CoA (n-C18:1CoA) <-> trans-Octadec-2-enoyl-CoA in the cytoplasm. 3-cis-2-trans-enoyl-CoA isomerase (EC 5.3.3.8), encoded by fadB [b3846].
- (S)-3-Hydroxyoctadecanoyl-CoA <-> H2O + trans-Octadec-2-enoyl-CoA in the cytoplasm. 3-hydroxyacyl-CoA dehydratase (3-hydroxyoctadecanoyl-CoA) (EC 4.2.1.134, 4.2.1.17), encoded by fadB [b3846] or fadJ [b2341].
- 3-Oxooctadecanoyl-CoA + H+ + NADH <-> (S)-3-Hydroxyoctadecanoyl-CoA + NAD+ in the cytoplasm. 3-hydroxyacyl-CoA dehydrogenase (3-oxooctadecanoyl-CoA), peroxisomal (EC 1.1.1.35), encoded by fadB [b3846] or fadJ [b2341].